e_coli_core (jccvila/Estrelaetal2021_FunctionalAttractors): Transport
Organism: Escherichia coli str. K-12 substr. MG1655
5 reactions and 14 genes.
The model file names no subsystems; reactions are grouped by the subsystem or pathway that their identifiers have in BiGG, VMH, KEGG or MetaCyc, so a group may be only a fragment of its pathway.

- Formate [extracellular space] + H+ [extracellular space] -> Formate [cytosol] + H+ [cytosol]. Formate transport in via proton symport, encoded by focA [b0904] or focB [b2492].
- D-Glucose [extracellular space] + Phosphoenolpyruvate [cytosol] -> D-Glucose 6-phosphate [cytosol] + Pyruvate [cytosol]. D-glucose transport via PEP:Pyr PTS, encoded by (crr [b2417] and ptsG [b1101] and ptsH [b2415] and ptsI [b2416]) or (manX [b1817] and manY [b1818] and manZ [b1819] and ptsH [b2415] and ptsI [b2416]) or (crr [b2417] and malX [b1621] and ptsH [b2415] and ptsI [b2416]).
- ATP [cytosol] + L-Glutamine [extracellular space] + H2O [cytosol] -> ADP [cytosol] + L-Glutamine [cytosol] + H+ [cytosol] + Phosphate [cytosol]. L-glutamine transport via ABC system (EC 3.6.3.21), encoded by glnH [b0811] and glnP [b0810] and glnQ [b0809].
- L-Glutamate [extracellular space] + H+ [extracellular space] -> L-Glutamate [cytosol] + H+ [cytosol]. L glutamate transport via proton symport  reversible, encoded by gltP [b4077].
- L-Glutamate [cytosol] + H+ [cytosol] -> L-Glutamate [extracellular space] + H+ [extracellular space]. L glutamate transport via proton symport  reversible, encoded by gltP [b4077].